MCF7_ecModel_deletions_AcCoA (SysBioChalmers/EnzymeConstrained_humanModels): prostaglandin biosynthesis
Organism: Homo sapiens
4 reactions and 7 genes.

reaction | equation | compartment | EC | gene rule | PMID
(No1) | NAD+ [cytosol] + prostaglandin F2alpha [cytosol] + 1.52877e-07 prot_P42330 [extracellular] -> H+ [cytosol] + NADH [cytosol] + prostaglandin H2 [cytosol] | several | - | AKR1C3 | -
(arm) | prostaglandin H2 -> pmet_HMR_1312 | cytosol | - | PTGES3 or PTGES2 or PTGES | -
(No1) | NADP+ [cytosol] + prostaglandin F2alpha [cytosol] + 1.10668e-06 prot_P42330 [extracellular] -> H+ [cytosol] + NADPH [cytosol] + prostaglandin H2 [cytosol] | several | - | AKR1C3 | -
(arm) | NADP+ + prostaglandin F2alpha -> pmet_HMR_1327 | cytosol | - | DHRS4 or CBR1 or CBR3 or AKR1C3 | -